One subsystem of HS (PaulineGHG/aucomana), a genome-scale metabolic model of an organism or community that the file does not name: 4 reactions and 5 genes.

1. ATP:D-fructose 6-phosphotransferase
   β-D-fructofuranose + ATP → H+ + β-D-fructofuranose 6-phosphate + ADP  (cytosol)
   Genes: CP000802_1_0461

2. glucose-6-phosphate isomerase
   D-glucopyranose 6-phosphate ⇌ β-D-fructofuranose 6-phosphate  (cytosol)
   Genes: CP000802_1_4264

3. UTP-glucose-1-phosphate uridylyltransferase
   α-D-glucopyranose 1-phosphate + H+ + UTP ⇌ UDP-α-D-glucose + diphosphate  (cytosol)
   Genes: (CP000802_1_1338) or (CP000802_1_2190)

4. phosphoglucomutase, alpha-D-glucose phosphate-specific
   α-D-glucopyranose 1-phosphate ⇌ D-glucopyranose 6-phosphate  (cytosol)
   Genes: CP000802_1_0733

Genes: CP000802_1_0461, CP000802_1_1338, CP000802_1_2190, CP000802_1_4264, CP000802_1_0733

Subsystem: sucrose degradation II (sucrose synthase)